One subsystem of AGORA2 Acinetobacter calcoaceticus ANC 3811, a genome-scale metabolic model of Acinetobacter calcoaceticus ANC 3811, version 2.01: 14 reactions and 17 genes.

- 5-amino-1-(5-phospho-D-ribosyl)imidazole + H2O → 4-Amino-5-hydroxymethyl-2-methylpyrimidine + glycolaldehyde + 0.5 O2 + phosphate in the cytosol. 4-amino-5-hydroxymethyl-2-methylpyrimidine synthetase, encoded by F935_RS14065. MetaNetX MNXR80464.
- 4-Amino-5-hydroxymethyl-2-methylpyrimidine + ATP → 4-Amino-2-methyl-5-phosphomethylpyrimidine + ADP + H+ in the cytosol. hydroxymethylpyrimidine kinase (ATP) (EC 2.7.1.49), encoded by F935_RS11460. MetaNetX MNXR2985.
- 4-Amino-2-methyl-5-phosphomethylpyrimidine + ATP → 2-Methyl-4-amino-5-hydroxymethylpyrimidine diphosphate + ADP in the cytosol. phosphomethylpyrimidine kinase (EC 2.7.4.7), encoded by 1217690.3.2293_18.peg. MetaNetX MNXR69768.
- 2-Methyl-4-amino-5-hydroxymethylpyrimidine diphosphate + 4-Methyl-5-(2-phosphoethyl)-thiazole + H+ → Diphosphate + Thiamin monophosphate in the cytosol. thiamine-phosphate diphosphorylase (EC 2.5.1.3), encoded by F935_RS02310. MetaNetX MNXR55960.
- H2O + Thiamin monophosphate → phosphate + Thiamin in the cytosol. Thiamin Phosphatase (EC 3.1.3.1, 3.1.3.100, 3.1.3.2), encoded by WP_016139091.1. KEGG R02135; MetaNetX MNXR104823.
- ATP + Thiamin monophosphate → ADP + Thiamine diphosphate in the cytosol. thiamine-phosphate kinase (EC 2.7.4.16), encoded by F935_RS15845.
- 2-Methyl-4-amino-5-hydroxymethylpyrimidine diphosphate + 4-Methyl-5-[2-(phosphonooxy)ethyl]-1,3-thiazole-2-carboxylate + 2 H+ ⇌ CO2 + Diphosphate + Thiamin monophosphate in the cytosol. Thiamine-phosphate diphosphorylase, encoded by 1217690.3.452_5.peg.
- 5-amino-1-(5-phospho-D-ribosyl)imidazole + H2O + NAD+ → 4-Amino-2-methyl-5-phosphomethylpyrimidine + 2 Formate + 3 H+ + NADH in the cytosol. 4-amino-2-methyl-5-phosphomethylpyrimidine synthetase, no gene assigned. MetaNetX MNXR68362.
- 5-amino-1-(5-phospho-D-ribosyl)imidazole + S-Adenosyl-L-methionine → 4-Amino-2-methyl-5-phosphomethylpyrimidine + carbon monoxide + 5-Deoxyadenosine + Formate + 2 H+ + L-methionine in the cytosol. 4-amino-2-methyl-5-phosphomethylpyrimidine synthetase, encoded by 1217690.3.2801_16.peg.
- Glycine + O2 → Hydrogen peroxide + Iminoglycine in the cytosol. Glycine oxidase (EC 1.4.3.19), encoded by 1217690.3.2224.peg. MetaNetX MNXR94114.
- 1-deoxy-D-xylulose 5-phosphate + Iminoglycine + Thiocarboxy-[ThiS protein] ⇌ 2-[(2R,5Z)-2-Carboxy-4-methylthiazol-5(2H)-ylidene]ethyl phosphate + 2 H2O + H+ + [ThiS protein] in the cytosol. Thiazole synthase, encoded by 1217690.3.617.peg.
- Glycine + H2O + O2 → glyoxylate + Hydrogen peroxide + Ammonium in the cytosol. Glycine oxidase (EC 1.4.3.19, 1.4.3.3), encoded by F935_RS11090 or WP_016139020.1.
- 4-Methyl-5-(2-hydroxyethyl)-thiazole + ATP → 4-Methyl-5-(2-phosphoethyl)-thiazole + ADP + H+ in the cytosol. hydroxyethylthiazole kinase (EC 2.7.1.50), encoded by WP_016137762.1 or F935_RS04210. MetaNetX MNXR2946.
- ATP + L-cysteine + 1-deoxy-D-xylulose 5-phosphate + L-tyrosine → 4-Hydroxy-benzyl alcohol + 4-Methyl-5-(2-phosphoethyl)-thiazole + L-alanine + AMP + CO2 + H2O + H+ + Diphosphate in the cytosol. thiazole phosphate synthesis, encoded by F935_RS08270 and unknown genes and F935_RS03155 and unknown gene and F935_RS03160. MetaNetX MNXR69971.

Genes: F935_RS14065, 1217690.3.2801_16.peg, 1217690.3.617.peg, 1217690.3.2224.peg, F935_RS11090, WP_016139020.1, WP_016137762.1, F935_RS04210, F935_RS11460, 1217690.3.2293_18.peg, WP_016139091.1, F935_RS08270, F935_RS03155, F935_RS03160, F935_RS15845, F935_RS02310, 1217690.3.452_5.peg

Subsystem: Thiamine metabolism